One subsystem of AGORA2 Bacillus cereus AH1271, a genome-scale metabolic model of Bacillus cereus AH1271, version 2.01: 17 reactions and 40 genes.

1. 3-deoxy-D-arabino-heptulosonate 7-phosphate synthetase, EC 4.1.2.15
   D-Erythrose 4-phosphate + Water + Phosphoenolpyruvate => 2-Dehydro-3-deoxy-D-arabino-heptonate 7-phosphate + hydrogenphosphate  (cytosol)
   Genes: unknown gene and BCERE0028_RS13460 and unknown gene
   MetaNetX MNXR1486

2. 3-dehydroquinate synthase, EC 4.2.3.4
   2-Dehydro-3-deoxy-D-arabino-heptonate 7-phosphate => 3-Dehydroquinate + hydrogenphosphate  (cytosol)
   Genes: BCERE0028_RS07085 or WP_000526815.1
   MetaNetX MNXR1594

3. 3-dehydroquinate dehydratase, irreversible, EC 4.2.1.10
   3-Dehydroquinate => 3-Dehydroshikimate + Water  (cytosol)
   Genes: BCERE0028_RS19325 or WP_000757087.1
   MetaNetX MNXR55233

4. 3-Dehydroshikimate hydro-lyase, EC 4.2.1.118
   3-Dehydroshikimate => Protocatechuate + Water  (cytosol)
   Genes: WP_000877666.1
   MetaNetX MNXR68718

5. shikimate dehydrogenase, EC 1.1.1.25
   3-Dehydroshikimate + proton + Nicotinamide adenine dinucleotide phosphate - reduced <=> Nicotinamide adenine dinucleotide phosphate + Shikimate  (cytosol)
   Genes: BCERE0028_RS19935 or WP_000812099.1
   MetaNetX MNXR55917

6. shikimate kinase, EC 2.7.1.71
   ATP + Shikimate => ADP + proton + Shikimate 5-phosphate  (cytosol)
   Genes: 526992.3.1668_1.peg
   MetaNetX MNXR4842

7. 3-phosphoshikimate 1-carboxyvinyltransferase, EC 2.5.1.19
   Phosphoenolpyruvate + Shikimate 5-phosphate <=> 5-O-(1-Carboxyvinyl)-3-phosphoshikimate + hydrogenphosphate  (cytosol)
   Genes: 526992.3.449.peg
   MetaNetX MNXR4464

8. chorismate synthase, EC 4.2.3.5
   5-O-(1-Carboxyvinyl)-3-phosphoshikimate => chorismate + hydrogenphosphate  (cytosol)
   Genes: 526992.3.452_9.peg or 526992.3.453_9.peg or 526992.3.4907_9.peg
   MetaNetX MNXR1160

9. chorismate mutase, EC 5.4.99.5
   chorismate => Prephenate  (cytosol)
   Genes: 526992.3.454_10.peg
   MetaNetX MNXR1159

10. L-arogenate:2-oxoglutarate aminotransferase, EC 2.6.1.57
   L-Arogenate + Oxaloacetate <=> L-aspartate + Prephenate  (cytosol)
   Genes: 526992.3.104_21.peg or 526992.3.113_21.peg or 526992.3.114_21.peg or 526992.3.1208_21.peg or 526992.3.177_21.peg or 526992.3.236_21.peg or 526992.3.2519_21.peg or 526992.3.2524_21.peg or 526992.3.3772_21.peg or 526992.3.3884_21.peg or 526992.3.451_17_20.peg or 526992.3.451_17_20.peg or 526992.3.4909_17_20.peg or 526992.3.4909_17_20.peg or 526992.3.5019_16_21.peg or 526992.3.5019_16_21.peg or 526992.3.552_21.peg or 526992.3.74_21.peg or 526992.3.871_21.peg
   MetaNetX MNXR8691

11. prephenate dehydratase, EC 4.2.1.51
   proton + Prephenate => Carbon dioxide + Water + keto-phenylpyruvate  (cytosol)
   Genes: 526992.3.1966_13.peg
   MetaNetX MNXR4404

12. D-Phenylalanine:2-oxoglutarate aminotransferase
   2-Oxoglutarate + D-Phenylalanine <=> D-Glutamate + keto-phenylpyruvate  (cytosol)
   Genes: WP_000648391.1 or WP_000312910.1

13. Phenylalanine Transaminase, EC 2.6.1.1, 2.6.1.42, 2.6.1.5, 2.6.1.57, 2.6.1.58, 2.6.1.9
   2-Oxoglutarate + L-phenylalanine <=> L-glutamate + keto-phenylpyruvate  (cytosol)
   Genes: 526992.3.104_21.peg or 526992.3.113_21.peg or 526992.3.114_21.peg or 526992.3.1208_21.peg or 526992.3.177_21.peg or 526992.3.236_21.peg or 526992.3.2519_21.peg or 526992.3.2524_21.peg or 526992.3.3772_21.peg or 526992.3.3884_21.peg or 526992.3.451_17_20.peg or 526992.3.451_17_20.peg or 526992.3.4909_17_20.peg or 526992.3.4909_17_20.peg or 526992.3.5019_16_21.peg or 526992.3.5019_16_21.peg or 526992.3.552_21.peg or 526992.3.74_21.peg or 526992.3.871_21.peg
   Rhea 25155; KEGG R00694; MetaNetX MNXR102631

14. Phenylpyruvate:Oxygen Oxidoreductase (Hydroxylating, Decarboxylating), EC 1.13.11.27
   O2 + keto-phenylpyruvate => 2-Hydroxyphenylacetate + Carbon dioxide  (cytosol)
   Genes: (WP_000810916.1 or BCERE0028_RS01175) or (BCERE0028_RS01175 or WP_000810916.1)
   Rhea 31110; KEGG R01372; MetaNetX MNXR103126

15. 3,4-dihydroxy-L-phenylalanine:oxygen oxidoreductase (deaminating)
   2 L-dopa <=> 2 3-(4-hydroxyphenyl)pyruvate + 2 Ammonium  (cytosol)
   Genes: WP_000495249.1

16. HMR_6802, EC 2.1.1.-
   N-methyltyraminium + S-Adenosyl-L-methionine => Hordenine + S-Adenosyl-L-homocysteine + proton  (cytosol)
   Genes: BCERE0028_RS05580 or WP_000428860.1
   KEGG R03943

17. L-Phenylalanine ammonia-lyase
   L-phenylalanine <=> trans-Cinnamate + Ammonium  (cytosol)
   Genes: WP_000631837.1 or BCERE0028_RS16380

Genes: 526992.3.454_10.peg, 526992.3.452_9.peg, 526992.3.453_9.peg, 526992.3.4907_9.peg, BCERE0028_RS13460, WP_000495249.1, BCERE0028_RS07085, WP_000526815.1, BCERE0028_RS19325, WP_000757087.1, WP_000877666.1, BCERE0028_RS05580, WP_000428860.1, 526992.3.104_21.peg, 526992.3.113_21.peg, 526992.3.114_21.peg, 526992.3.1208_21.peg, 526992.3.177_21.peg, 526992.3.236_21.peg, 526992.3.2519_21.peg, 526992.3.2524_21.peg, 526992.3.3772_21.peg, 526992.3.3884_21.peg, 526992.3.451_17_20.peg, 526992.3.4909_17_20.peg, 526992.3.5019_16_21.peg, 526992.3.552_21.peg, 526992.3.74_21.peg, 526992.3.871_21.peg, WP_000648391.1, WP_000312910.1, 526992.3.1966_13.peg, WP_000810916.1, BCERE0028_RS01175, 526992.3.449.peg, WP_000631837.1, BCERE0028_RS16380, BCERE0028_RS19935, WP_000812099.1, 526992.3.1668_1.peg

Subsystem: Phenylalanine metabolism